Cardiolipin Biosynthesis CL(16:1(9Z)/16:1(11Z)/16:1(11Z)/18:1(9Z)) (SMP0011932, PW012790)

Organism: Saccharomyces cerevisiae
Category: Metabolic

Summary:
The biosynthesis of cardiolipin (CL) begins in the endoplasmic reticulum. Glycerone phosphate interacts with an NADPH resulting in the release of NADP and glycerol 3-phosphate. Glycerol 3-phosphate reacts with glycerol-3-phosphate O-acyltransferase resulting in the release of 1-acyl-sn-glycerol 3-phosphate (lysophosphatidic acid or LysoPA). The resulting compound reacts with an acyl-CoA via lysophosphatidate acyltransferase, resulting in the release of a phosphatidic acid (PA or 1,2-diacyl-sn-glycerol 3-phosphate). Phosphatidic acid is transported to the mitochondrial outer membrane. Once in, it gets transported into the mitochondrial inner membrane. The phosphatidic acid reacts with cytidine triphosphate through a phosphatidate cytidyltransferase resulting in the release of a CDP-diacylglycerol (CDP-DG). The resulting compound reacts with a glycerol 3-phosphate through a CDP-diacylglycerol-glycerol-3-phosphate 3-phosphatidyltransferase resulting in the release of cytidine monophosphate and phosphatidylglycerophosphate (PGP). PGP reacts with phosphatidylglycerophosphatase GEP4 resulting in the release of phosphatidylglycerol (PG). PG reacts with a CDP-DG through a cardiolipin synthase resulting in the release of CL and cytidine monophosphate. Cardiolipin remodelling begins with the removal of an acyl chain to form 1-monolysocardiolipin (1-MLCL) via the lipase Cld1p. This is followed by the enzyme Taz1p transferring an acyl chain from a phospholipid (e.g. phosphatidylcholine) to reform cardiolipin.

Reactions:
1. Hydrogen Ion + Glycerone phosphate + NADPH => NADP + Glycerol 3-phosphate
2. (2E)-Hexadecenoyl-CoA + Glycerol 3-phosphate => Coenzyme A + 1-palmitoylglycerol 3-phosphate; catalyst: Glycerol-3-phosphate O-acyltransferase (GPT2, SCT1)
3. Palmityl-CoA + 1-palmitoylglycerol 3-phosphate => Coenzyme A + PA(16:1(9Z)/16:1(11Z)); catalyst: oleoyl-CoA: lysophosphatidate acyltransferase (LOA1, ALE1, TGL4, SLC1, TGL5)
4. Transport: PA(16:1(9Z)/16:1(11Z)) [Endoplasmic Reticulum] => PA(16:1(9Z)/16:1(11Z)) [Mitochondrial Outer Membrane]; transporter: ERMES COMPLEX (MMM1, MDM12, MDM10, MDM34)
5. Transport: PA(16:1(9Z)/16:1(11Z)) [Mitochondrial Outer Membrane] => PA(16:1(9Z)/16:1(11Z)) [Inner Membrane]; transporter: Ups1/Mdm35p heterodimer (UPS1, MDM35)
6. Cytidine triphosphate + Hydrogen Ion + PA(16:1(9Z)/16:1(11Z)) => CDP-DG(16:1(9Z)/16:1(11Z)) + Pyrophosphate; catalyst: Phosphatidate cytidylyltransferase (CDS1, TAM41); EC 2.7.7.41
7. CDP-DG(16:1(9Z)/16:1(11Z)) + Glycerol 3-phosphate => Cytidine monophosphate + Hydrogen Ion + PGP(16:1(9Z)/16:1(11Z)); catalyst: CDP-diacylglycerol--glycerol-3-phosphate 3-phosphatidyltransferase (PGS1); EC 2.7.8.5
8. Water + PGP(16:1(9Z)/16:1(11Z)) => Phosphate + PG(16:1(9Z)/16:1(11Z)); catalyst: Phosphatidylglycerophosphatase GEP4, mitochondrial (GEP4); EC 3.1.3.27
9. CDP-DG(16:1(11Z)/18:1(9Z)) + PG(16:1(9Z)/16:1(11Z)) => Cytidine monophosphate + Hydrogen Ion + CL(16:1(9Z)/16:1(11Z)/16:1(11Z)/18:1(9Z)); catalyst: Cardiolipin synthase (CMP-forming) (CRD1); EC 2.7.8.41
10. CL(16:1(9Z)/16:1(11Z)/16:1(11Z)/18:1(9Z)) => CL(16:1(9Z)/16:1(11Z)/16:1(11Z)/18:1(9Z)) (the change is not specified)
11. CL(16:1(9Z)/16:1(11Z)/16:1(11Z)/18:1(9Z)) => 1-MLCL(0:0/16:0/16:0/16:0); catalyst: lipase Cldp1 (CENPK1137D_3078)
12. 1-MLCL(0:0/16:0/16:0/16:0) => 2-MLCL(16:0/16:0/16:0/0:0)
13. 2-MLCL(16:0/16:0/16:0/0:0) => 2-MLCL(16:0/16:0/16:0/0:0) (the change is not specified)
14. 2-MLCL(16:0/16:0/16:0/0:0) => CL(16:1(9Z)/16:1(11Z)/16:1(11Z)/18:1(9Z)); catalyst: transacylase Taz1p (CENPK1137D_1833)

Proteins:
Glycerol-3-phosphate O-acyltransferase 2 (GPT2, P36148); Glycerol-3-phosphate O-acyltransferase 1 (SCT1, P32784); acyl-CoA:lyso-phospholipid acyltransferase (ALE1, Q08548); Probable 1-acyl-sn-glycerol-3-phosphate acyltransferase (SLC1, P33333); Lipase 4 (TGL4, P36165); Lysophosphatidic acid:oleoyl-CoA acyltransferase 1 (LOA1, Q06508); Lipase 5 (TGL5, Q12043); CDP-diacylglycerol--glycerol-3-phosphate 3-phosphatidyltransferase (PGS1, P25578); Phosphatidate cytidylyltransferase, mitochondrial (TAM41, P53230); Phosphatidylglycerophosphatase GEP4, mitochondrial (GEP4, P38812); Protein UPS1, mitochondrial (UPS1, Q05776); Mitochondrial distribution and morphology protein 34 (MDM34, P53083); Phosphatidate cytidylyltransferase (CDS1, P38221); Mitochondrial distribution and morphology protein 35 (MDM35, O60200); Maintenance of mitochondrial morphology protein 1 (MMM1, P41800); Mitochondrial distribution and morphology protein 10 (MDM10, P18409); Mitochondrial distribution and morphology protein 12 (MDM12, Q92328); Cardiolipin synthase (CMP-forming) (CRD1, Q07560); lipase Cldp1 (CENPK1137D_3078, N1P9W4); transacylase Taz1p (CENPK1137D_1833, N1NWI7)

Metabolites:
(2E)-Hexadecenoyl-CoA; 1-MLCL(0:0/16:0/16:0/16:0); 1-palmitoylglycerol 3-phosphate; 2-MLCL(16:0/16:0/16:0/0:0); CDP-DG(16:1(11Z)/18:1(9Z)); CDP-DG(16:1(9Z)/16:1(11Z)); CL(16:1(9Z)/16:1(11Z)/16:1(11Z)/18:1(9Z)); Coenzyme A; Cytidine monophosphate; Cytidine triphosphate; Glycerol 3-phosphate; Glycerone phosphate; Hydrogen Ion; NADP; NADPH; PA(16:1(9Z)/16:1(11Z)); PG(16:1(9Z)/16:1(11Z)); PGP(16:1(9Z)/16:1(11Z)); Palmityl-CoA; Phosphate; Pyrophosphate; Water

References:
PMID 24184646